L-valine degradation I in an organism or community that the file does not name
Subsystem of GCA_000026225.1 (dienerlab/2026_strain_course), a genome-scale metabolic model of an organism or community that the file does not name. It holds 19 reactions and 20 genes.

1. L-Leucine:2-oxoglutarate aminotransferase, EC 2.6.1.6, 2.6.1.42
   2-Oxoglutarate + L-Leucine <=> L-Glutamate + 4MOP  (cytosol)
   Genes: CU928158_2_3543 or CU928158_2_3919 or CU928158_2_997

2. L-Valine:2-oxoglutarate aminotransferase, EC 2.6.1.6, 2.6.1.42
   2-Oxoglutarate + L-Valine <=> L-Glutamate + 3-Methyl-2-oxobutanoate  (cytosol)
   Genes: CU928158_2_3543 or CU928158_2_3919 or CU928158_2_997

3. L-Isoleucine:2-oxoglutarate aminotransferase, EC 2.6.1.6, 2.6.1.42
   2-Oxoglutarate + L-Isoleucine <=> L-Glutamate + 3MOP  (cytosol)
   Genes: CU928158_2_3543 or CU928158_2_3919 or CU928158_2_997

4. L-3-Amino-isobutanoate:2-oxoglutarate aminotransferase, EC 2.6.1.22
   2-Oxoglutarate + L-3-Amino-isobutyrate <=> L-Glutamate + 3-Oxo-2-methylpropanoate  (cytosol)
   Genes: CU928158_2_3162 or CU928158_2_381

5. 2-Methyl-3-oxopropanoate:NAD+ oxidoreductase (CoA-propanoylating), EC 1.2.1.27
   NAD + CoA + 3-Oxo-2-methylpropanoate => CO2 + NADH + Propionyl-CoA  (cytosol)
   Genes: CU928158_2_1428 or CU928158_2_1459 or CU928158_2_1518 or CU928158_2_2914 or CU928158_2_3404 or CU928158_2_382

6. 3-Oxopropanoate:NAD+ oxidoreductase (decarboxylating, CoA-acetylating), EC 1.2.1.27
   H2O + NAD + CoA + 3-Oxo-2-methylpropanoate => H+ + NADH + H2CO3 + Propionyl-CoA  (cytosol)
   Genes: CU928158_2_1428 or CU928158_2_1459 or CU928158_2_1518 or CU928158_2_2914 or CU928158_2_3404 or CU928158_2_382

7. (S)-3-methyl-2-oxopentanoate:NAD+ 2-oxidoreductase (CoA-methylbutanoylating), EC 1.2.1.25
   NAD + CoA + 3MOP => CO2 + NADH + 2-Methylbutyryl-CoA  (cytosol)
   Genes: CU928158_2_2268 or CU928158_2_3922

8. 3-methyl-2-oxobutanoate:NAD+ oxidoreductase (CoA-mehtylpropanoylating), EC 1.2.1.25
   NAD + CoA + 3-Methyl-2-oxobutanoate => CO2 + NADH + Isobutyryl-CoA  (cytosol)
   Genes: CU928158_2_2268 or CU928158_2_3922

9. 4-methyl-2-oxopentanoate:NAD+ oxidoreductase (CoA-mehtylpropanoylating), EC 1.2.1.25
   NAD + CoA + 4MOP => CO2 + NADH + Isovaleryl-CoA  (cytosol)
   Genes: CU928158_2_2268 or CU928158_2_3922

10. (S)-3-Hydroxybutanoyl-CoA hydro-lyase, EC 4.2.1.55
   (S)-3-Hydroxybutyryl-CoA <=> H2O + Crotonyl-CoA  (cytosol)
   Genes: CU928158_2_1516 or CU928158_2_4032

11. (3R)-3-Hydroxybutanoyl-CoA hydro-lyase, EC 4.2.1.55
   (R)-3-Hydroxybutanoyl-CoA <=> H2O + Crotonyl-CoA  (cytosol)
   Genes: CU928158_2_1516 or CU928158_2_4032

12. rxn03874, EC 4.2.1.55
   H2O + H+ + Crotonyl-CoA <=> 3-Hydroxybutanoyl-CoA  (cytosol)
   Genes: CU928158_2_1516 or CU928158_2_4032

13. rxn02261, EC 3.1.2.4
   H2O + 3-Hydroxypropanoyl-CoA => 2 H+ + CoA + Hydracrylic acid  (cytosol)
   Genes: CU928158_2_1509

14. 3-Hydroxy-2-methylpropanoyl-CoA hydrolase, EC 3.1.2.4
   H2O + 3-Hydroxyisobutyryl-CoA => 2 H+ + CoA + 3-Hydroxyisobutyrate  (cytosol)
   Genes: CU928158_2_1509

15. (S)-3-Hydroxyisobutyryl-CoA hydro-lyase, EC 4.2.1.17
   H2O + Methacrylyl-CoA <=> (S)-3-Hydroxyisobutyryl-CoA  (cytosol)
   Genes: CU928158_2_1508 or CU928158_2_1509 or CU928158_2_3448 or CU928158_2_760

16. (S)-3-Hydroxyisobutyryl-CoA hydrolase, EC 3.1.2.4
   H2O + (S)-3-Hydroxyisobutyryl-CoA => H+ + CoA + 3-Hydroxyisobutyrate  (cytosol)
   Genes: CU928158_2_1509

17. 3-Hydroxy-2-methylpropanoyl-CoA hydrolase, EC 3.1.2.4
   H2O + 3-Hydroxyisobutyryl-CoA => 2 H+ + CoA + (2R)-3-hydroxy-2-methylpropanoate  (cytosol)
   Genes: CU928158_2_1509

18. 3-Hydroxy-2-methylpropanoate:NAD+ oxidoreductase, EC 1.1.1.35
   NAD + (2R)-3-hydroxy-2-methylpropanoate <=> H+ + NADH + (2S)-2-methyl-3-oxopropanoate  (cytosol)
   Genes: CU928158_2_1507 or CU928158_2_3448 or CU928158_2_760

19. (S)-Methylmalonate semialdehyde:NAD+ oxidoreductase (CoA-propanoylating), EC 1.2.1.27
   NAD + CoA + (2S)-2-methyl-3-oxopropanoate => CO2 + NADH + Propionyl-CoA  (cytosol)
   Genes: CU928158_2_1428 or CU928158_2_1459 or CU928158_2_1518 or CU928158_2_2914 or CU928158_2_3404 or CU928158_2_382

Genes: CU928158_2_1428, CU928158_2_1459, CU928158_2_1518, CU928158_2_2914, CU928158_2_3404, CU928158_2_382, CU928158_2_3543, CU928158_2_3919, CU928158_2_997, CU928158_2_2268, CU928158_2_3922, CU928158_2_1516, CU928158_2_4032, CU928158_2_1509, CU928158_2_3162, CU928158_2_381, CU928158_2_1508, CU928158_2_3448, CU928158_2_760, CU928158_2_1507